Fructose and mannose metabolism in Escherichia coli O45 H2 str 03 EN 705
Subsystem of AGORA2 Escherichia coli O45 H2 str 03 EN 705, a genome-scale metabolic model of Escherichia coli O45 H2 str 03 EN 705, version 2.01. It holds 18 reactions and 16 genes.

1. D-Fructose 1-Phosphate D-Glyceraldehyde-3-Phosphate-Lyase (FBA2), EC 4.1.2.13
   D-Fructose 1-phosphate <=> Dihydroxyacetone phosphate + D-Glyceraldehyde  (cytosol)
   Genes: KEU_RS0111795

2. L-fuculose 1-phosphate aldolase (FCLPA), EC 4.1.2.17
   L-Fuculose 1-phosphate <=> Dihydroxyacetone phosphate + (S)-lactaldehyde  (cytosol)
   Genes: KEU_RS0113185

3. Rhamnulose-1-phosphate aldolase (RMPA), EC 4.1.2.19
   L-Rhamnulose 1-phosphate <=> Dihydroxyacetone phosphate + (S)-lactaldehyde  (cytosol)
   Genes: KEU_RS0111140

4. L-fucose isomerase (FCI), EC 5.3.1.25
   L-fucose <=> L-fuculose  (cytosol)
   Genes: KEU_RS0113175

5. L-fuculokinase (FCLK), EC 2.7.1.51
   ATP + L-fuculose => ADP + L-Fuculose 1-phosphate + proton  (cytosol)
   Genes: KEU_RS0113170

6. Hexokinase (D-Mannose:ATP) (HEX4), EC 2.7.1.1, 2.7.1.7
   ATP + D-Mannose => ADP + proton + D-Mannose 6-phosphate  (cytosol)

7. Mannose-6-Phosphate Isomerase (MAN6PI), EC 5.3.1.8
   D-Mannose 6-phosphate <=> D-Fructose 6-phosphate  (cytosol)
   Genes: KEU_RS0125585 or KEU_RS0110640

8. mannitol-1-phosphate 5-dehydrogenase (M1PD), EC 1.1.1.17
   D-Mannitol 1-phosphate + Nicotinamide adenine dinucleotide <=> D-Fructose 6-phosphate + proton + Nicotinamide adenine dinucleotide - reduced  (cytosol)
   Genes: KEU_RS0105550

9. sorbitol-6-phosphate dehydrogenase (SBTPD), EC 1.1.1.140
   Nicotinamide adenine dinucleotide + D-Sorbitol 6-phosphate <=> D-Fructose 6-phosphate + proton + Nicotinamide adenine dinucleotide - reduced  (cytosol)
   Genes: KEU_RS0122085

10. Phosphomannomutase (PMANM), EC 5.4.2.8
   D-Mannose 1-phosphate <=> D-Mannose 6-phosphate  (cytosol)
   Genes: KEU_RS0125590

11. Mannose-1-Phosphate Guanylyltransferase (GDP) (MAN1PT2), EC 2.7.7.22
   GDP + proton + D-Mannose 1-phosphate => GDP-alpha-D-mannose(2-) + hydrogenphosphate  (cytosol)
   Genes: KEU_RS0125585

12. GDP-D-Mannose Dehydratase (GMAND), EC 4.2.1.47
   GDP-alpha-D-mannose(2-) => GDP-4-dehydro-6-deoxy-alpha-D-mannose(2-) + Water  (cytosol)
   Genes: KEU_RS0125565

13. GDP-L-Fucose Synthase (GFUCS), EC 1.1.1.271
   GDP-4-dehydro-6-deoxy-alpha-D-mannose(2-) + proton + Nicotinamide adenine dinucleotide phosphate - reduced => GDP-L-fucose(2-) + Nicotinamide adenine dinucleotide phosphate  (cytosol)
   Genes: KEU_RS0125570

14. Alpha-galactosidase (EC 3.2.1.22) (MANA4)
   Water + mannotriose (beta-1,4) <=> D-Galactose + Melibiose  (cytosol)
   Genes: KEU_RS0122620

15. L-rhamnose isomerase (RMI), EC 5.3.1.14
   L-Rhamnose <=> L-Rhamnulose  (cytosol)
   Genes: KEU_RS0111135

16. rhamnulokinase (RMK), EC 2.7.1.5
   ATP + L-Rhamnulose => ADP + proton + L-Rhamnulose 1-phosphate  (cytosol)
   Genes: KEU_RS0111130

17. xylose isomerase (XYLI2), EC 5.3.1.5
   D-glucose <=> D-Fructose  (cytosol)
   Genes: KEU_RS0107015

18. Hexokinase (D-Fructose:ATP) (HEX7), EC 2.7.1.1, 2.7.1.4
   ATP + D-Fructose => ADP + D-Fructose 6-phosphate + proton  (cytosol)